peptidoglycan recycling II in an organism or community that the file does not name
Subsystem of GCA_000297775.1 (dienerlab/2026_strain_course), a genome-scale metabolic model of an organism or community that the file does not name. It holds 9 reactions and 2 genes.

1. chitobiose N-acetylglucosaminohydrolase, EC 3.2.1.52
   H2O + Chitobiose -> 2 N-Acetyl-D-glucosamine  (cytosol)
   Genes: JH815513_1_280

2. beta-D-Galactosyl-1,4-beta-D-glucosylceramide N-acetylhexosaminohydrolase, EC 3.2.1.52
   H2O + GA2 -> N-Acetyl-D-chondrosamine + LacCer  (cytosol)
   Genes: JH815513_1_280

3. N-Acetylmuramoyl-Ala amidohydrolase, EC 3.5.1.28
   H2O + N-Acetylmuramoyl-Ala <-> L-Alanine + N-Acetyl-D-muramoate  (cytosol)
   Genes: JH815522_1_26

4. Trihexosylceramide N-acetylhexosaminohydrolase, EC 3.2.1.52
   H2O + Globoside -> N-Acetyl-D-chondrosamine + Trihexosylceramide  (cytosol)
   Genes: JH815513_1_280

5. N-Acetyl-D-galactosaminyl-(N-acetylneuraminyl)-D-galactosyl-D- glucosylceramide N-acetylhexosaminohydrolase, EC 3.2.1.52
   H2O + GM2 -> N-Acetyl-D-chondrosamine + GM3  (cytosol)
   Genes: JH815513_1_280

6. chitobiose N-acetylglucosaminohydrolase, EC 3.2.1.52
   H2O + Chitobiose -> 2 N-Acetyl-beta-D-glucosamine  (cytosol)
   Genes: JH815513_1_280

7. beta-D-Galactosyl-1,4-beta-D-glucosylceramide N-acetylhexosaminohydrolase, EC 3.2.1.52
   H2O + GA2 -> LacCer + N-Acetyl-beta-D-galactosamine  (cytosol)
   Genes: JH815513_1_280

8. Trihexosylceramide N-acetylhexosaminohydrolase, EC 3.2.1.52
   H2O + Globoside -> Trihexosylceramide + N-Acetyl-beta-D-galactosamine  (cytosol)
   Genes: JH815513_1_280

9. N-Acetyl-D-galactosaminyl-(N-acetylneuraminyl)-D-galactosyl-D- glucosylceramide N-acetylhexosaminohydrolase, EC 3.2.1.52
   H2O + GM2 -> GM3 + N-Acetyl-beta-D-galactosamine  (cytosol)
   Genes: JH815513_1_280

Genes: JH815513_1_280, JH815522_1_26